# RNA degradation - Lysobacter enzymogenes C3
KEGG pathway lez03018
Organism: Lysobacter enzymogenes C3 (Prokaryotes > Bacteria > other Gammaproteobacteria > Lysobacter)
Derived from the reference map by orthology, which does not show that the pathway is active here.
Class: Genetic Information Processing > Folding, sorting and degradation

## Genes
- GLE_0721: nudix hydrolase [K08311; EC 3.6.1.-]
- rne (GLE_2949): ribonuclease E [K08300; EC 3.1.26.12]
- rhiB (GLE_4916): ATP-dependent RNA helicase [K03732; EC 5.6.2.7]
- eno (GLE_1488): phosphopyruvate hydratase [K01689; EC 4.2.1.11]
- GLE_2180: Polyribonucleotide nucleotidyltransferase, RNA binding domain [K00962; EC 2.7.7.8]
- GLE_3468: DEAD/DEAH box helicase/helicase conserved C-terminal domain [K11927; EC 5.6.2.7]
- rnr (GLE_3338): ribonuclease R [K12573; EC 3.1.13.1]
- deaD (GLE_3131): ATP-dependent RNA helicase [K05592; EC 5.6.2.7]
- recQ (GLE_3985): ATP-dependent DNA helicase [K03654; EC 5.6.2.4]
- rho (GLE_4918): transcription termination factor Rho [K03628]
- dnaK (GLE_2232): chaperone protein dnaK [K04043]
- groL (GLE_0784): 60 kDa chaperonin [K04077; EC 5.6.1.7]
- GLE_1510: RNA-binding protein [K03666]
- ppk (GLE_1647): polyphosphate kinase [K00937; EC 2.7.4.1]
- GLE_3822: Polyphosphate kinase 2 [K22468; EC 2.7.4.34]
- pcnB (GLE_3179): poly(A) polymerase [K00970; EC 2.7.7.19]
- GLE_4444: tRNA nucleotidyltransferase [K00970; EC 2.7.7.19]
